One subsystem of AGORA2 Campylobacter coli 37 05, a genome-scale metabolic model of Campylobacter coli 37 05, version 2.01: 29 reactions and 32 genes.

1. 1-Pyrroline-4-hydroxy-2-carboxylate aminohydrolase (decyclizing), EC 3.5.4.22
   1-Pyrroline-4-hydroxy-2-carboxylate + H2O + H+ <-> 2,5-Dioxopentanoate + Ammonium  (cytosol)
   Genes: CCO74_RS00370

2. 5-deoxyadenosine nuclosidase
   5-Deoxyadenosine + H2O -> 5-deoxyribose + Adenine  (cytosol)

3. acetylglutamate kinase, EC 2.7.2.8
   N-acetyl-L-glutamate(2-) + ATP -> N-acetyl-L-gamma-glutamyl phosphate(3-) + ADP  (cytosol)
   Genes: 887301.3.629_2.peg

4. N-acetylornithine carbamoyltransferase, EC 2.1.3.9
   N(2)-acetyl-L-ornithine + Carbamoyl phosphate -> N-Acetyl-L-citrulline + phosphate  (cytosol)
   Genes: CCO74_RS05720 or WP_002826859.1

5. acetylornithine transaminase, EC 2.6.1.11
   N(2)-acetyl-L-ornithine + 2-Oxoglutarate <-> 2-acetamido-5-oxopentanoate + L-glutamate  (cytosol)
   Genes: 887301.3.630_7.peg

6. glutamate 5-kinase, EC 2.7.2.11
   ATP + L-glutamate -> ADP + L-Glutamate 5-phosphate  (cytosol)
   Genes: 887301.3.1067.peg

7. Glutamate-5-semialdehyde dehydrogenase, reversible, EC 1.2.1.41
   L-Glutamate 5-phosphate + H+ + NADPH <-> L-Glutamate 5-semialdehyde + NADP+ + phosphate  (cytosol)
   Genes: 887301.3.472.peg

8. Adenosylmethionine Decarboxylase, EC 4.1.1.50
   S-Adenosyl-L-methionine + H+ -> S-Adenosylmethioninamine + CO2  (cytosol)

9. allophanate hydrolase, EC 3.5.1.54
   Allophanate + H2O + 3 H+ -> 2 CO2 + 2 Ammonium  (cytosol)
   Genes: (WP_002826886.1 or WP_002826887.1) or (CCO74_RS04700 and CCO74_RS04695)

10. amidase, EC 3.5.1.4
   4-Guanidinobutanamide + H2O -> 4-Guanidinobutanoate + Ammonium  (cytosol)
   Genes: CCO74_RS01135

11. L-Arginine:glycine amidinotransferase
   4-Aminobutanoate + L-arginine <-> 4-Guanidinobutanoate + Ornithine  (cytosol)
   Genes: CCO74_RS04545 or FOC43_RS06105 [WP_002778066.1]

12. amidase, EC 3.5.1.4
   H2O + 2-Phenylacetamide -> Ammonium + phenylacetate  (cytosol)
   Genes: CCO74_RS01135

13. amidase, EC 3.5.1.4
   Acetamide + H2O -> Acetate + Ammonium  (cytosol)
   Genes: CCO74_RS01135

14. amidase, EC 3.5.1.4
   Acrylamide + H2O -> acrylate + Ammonium  (cytosol)
   Genes: CCO74_RS01135

15. arginine decarboxylase, EC 4.1.1.19
   L-arginine + H+ -> agmatinium(2+) + CO2  (cytosol)
   Genes: CCO74_RS03195 or speA [WP_002776646.1]

16. Agmantine deiminase, EC 3.5.3.12
   agmatinium(2+) + H2O -> N-Carbamoylputrescine + Ammonium  (cytosol)
   Genes: CCO74_RS01125

17. Creatinine iminohydrolase
   creatinine + H2O + H+ <-> N-Methylhydantoin + Ammonium  (cytosol)
   Genes: ribA [WP_002778984.1] or CCO74_RS02780 or CCO74_RS08360

18. L-Erythro-4-Hydroxyglutamate:2-Oxoglutarate Aminotransferase, EC 2.6.1.1
   2-Oxoglutarate + erythro-4-hydroxy-L-glutamate(1-) -> 4-hydroxy-2-oxoglutarate(2-) + L-glutamate  (cytosol)
   Genes: CCO74_RS04220 or FOC43_RS03865 [WP_002780059.1] or CCO74_RS03205 or WP_002778622.1

19. gamma-glutamyl-gamma aminobutyric acid dehydrogenase, EC 1.2.1.-
   gamma-glutamyl-gamma-butyraldehyde + H2O + NADP+ <-> gamma-glutamyl-gamma aminobutyric acid + 2 H+ + NADPH  (cytosol)
   Genes: WP_002783302.1 or CCO74_RS00470

20. Gamma-glutamyl-gamma aminobutyric acid dehydrogenase, NAD, EC 1.2.1.-
   gamma-glutamyl-gamma-butyraldehyde + H2O + NAD+ <-> gamma-glutamyl-gamma aminobutyric acid + 2 H+ + NADH  (cytosol)
   Genes: WP_002783302.1 or CCO74_RS00470

21. Glutathionylspermidine synthetase, EC 6.3.1.8
   ATP + Reduced glutathione + Spermidine -> ADP + Glutathionylspermidine + H+ + phosphate  (cytosol)
   Genes: WP_002826821.1

22. S-Adenosyl-L-methionine:[myelin-basic-protein]-arginine N-omega methyltransferase
   S-Adenosyl-L-methionine + [Myeline basic protein] L-arginine <-> S-Adenosyl-L-homocysteine + H+ + [Myeline basic protein] N(omega)-methyl-L-arginine  (cytosol)
   Genes: FOC43_RS04910 [WP_002782930.1]

23. methylthioadenosine nucleosidase, EC 3.2.2.16
   5-Methylthioadenosine + H2O -> 5-Methylthio-D-ribose + Adenine  (cytosol)

24. L-ProlineNADP+ 5-oxidoreductase, EC 1.5.1.2
   NADP+ + L-proline <-> 1-Pyrroline-5-carboxylate + 2 H+ + NADPH  (cytosol)
   Genes: CCO74_RS04320 or WP_002780246.1

25. L-ProlineNAD+ 5-Oxidoreductase, EC 1.5.1.2, 1.5.99.8
   NAD+ + L-proline -> 1-Pyrroline-5-carboxylate + 2 H+ + NADH  (cytosol)
   Genes: CCO74_RS04320 or WP_002780246.1

26. Proline Dehydrogenase, EC 1.5.-.-, 1.5.99.8
   FAD + L-proline -> 1-Pyrroline-5-carboxylate + FADH2 + H+  (cytosol)
   Genes: CCO74_RS06125

27. Proline dehydrogenase (trans-4-Hydroxy-L-proline), EC 1.5.99.8
   trans-4-hydroxy-L-proline + FAD <-> L-1-Pyrroline-3-hydroxy-5-carboxylate + FADH2 + H+  (cytosol)
   Genes: CCO74_RS06125

28. Spermidine:putrescine 4-aminobutyltransferase
   Putrescine + Spermidine <-> trimethylenediaminium + Homospermidine  (cytosol)
   Genes: WP_002779373.1

29. urease, EC 3.5.1.5
   H2O + 2 H+ + Urea -> CO2 + 2 Ammonium  (cytosol)
   Genes: CCO74_RS01135

Subsystem: Arginine and proline metabolism